Glycerolipid metabolism - Sphingomonas sp. MM-1
KEGG pathway sphm00561
Organism: Sphingomonas sp. MM-1 (Prokaryotes > Bacteria > Alphaproteobacteria > Sphingomonas)
The steps and any description are KEGG's general ones. This genome's genes are matched to them by orthology.
Class: Metabolism > Lipid metabolism

[Reactions]
1-Acyl-sn-glycerol 3-phosphate => Phosphatidate. Phosphatidate + CoA <=> 1-Acyl-sn-glycerol 3-phosphate + Acyl-CoA (R02241, EC 2.3.1.51). Catalysed by 1-acyl-sn-glycerol-3-phosphate acyltransferase: G432_14570.
Glycerol => sn-Glycerol 3-phosphate. ATP + Glycerol <=> ADP + sn-Glycerol 3-phosphate (R00847, EC 2.7.1.30). Catalysed by glycerol kinase: glpK (G432_17160).
Acyl phosphate + sn-Glycerol 3-phosphate => 1-Acyl-sn-glycerol 3-phosphate. Acyl phosphate + sn-Glycerol 3-phosphate <=> 1-Acyl-sn-glycerol 3-phosphate + Orthophosphate (R12241, EC 2.3.1.275). Catalysed by acyl phosphate:glycerol-3-phosphate acyltransferase: G432_04065.
Digalactosyl-diacylglycerol => 1,2-Diacyl-3-beta-D-galactosyl-sn-glycerol. Digalactosyl-diacylglycerol + H2O <=> 1,2-Diacyl-3-beta-D-galactosyl-sn-glycerol + D-Galactose (R04470, EC 3.2.1.22). Catalysed by alpha-galactosidase: G432_09655.
D-Glyceraldehyde <=> D-Glycerate. D-Glyceraldehyde + NAD+ + H2O <=> D-Glycerate + NADH + H+ (R01752, EC 1.2.1.3). Catalysed by aldehyde dehydrogenase (NAD+): G432_12725, G432_16955, G432_16280.
Glycerol <=> D-Glyceraldehyde. Glycerol + NADP+ <=> D-Glyceraldehyde + NADPH + H+ (R01041, EC 1.1.1.2). Catalysed by alcohol dehydrogenase (NADP+): G432_01190, G432_04150.
Acyl-[acyl-carrier protein] => Acyl phosphate. Acyl-[acyl-carrier protein] + Orthophosphate <=> Acyl phosphate + Acyl-carrier protein (R12240, EC 2.3.1.274). Catalysed by phosphate acyltransferase: G432_11870.
